One subsystem of AGORA2 Salmonella enterica subsp enterica serovar Newport str CVM 19536, a genome-scale metabolic model of Salmonella enterica subsp enterica serovar Newport str CVM 19536, version 2.01: 4 reactions and 9 genes.

1. geranyl-diphosphate diphosphate-lyase [(3R)-linalool-forming]
   Geranyl diphosphate + H2O <=> (3R)-Linalool + Diphosphate  (cytosol)
   Genes: SEEN536_RS35595 or WP_000424187.1

2. geranial:NAD+ oxidoreductase
   H2O + NAD+ + trans-Citral <=> Geranic acid + 2 H+ + NADH  (cytosol)
   Genes: WP_001289141.1 or WP_000799940.1 or SEEN536_RS43080

3. 3-hydroxy-5-methylhex-4-enoyl-CoA:NAD+ oxidoreductase
   3-Hydroxy-5-methylhex-4-enoyl-CoA + NAD+ <=> 5-Methyl-3-oxo-4-hexenoyl-CoA + H+ + NADH  (cytosol)
   Genes: SEEN536_RS28490 or SEEN536_RS42015

4. 3-hydroxy-3-(4-methylpent-3-en-1-yl)glutaryl-CoA acetate-lyase
   3-Hydroxy-3-(4-methylpent-3-en-1-yl)glutaryl-CoA <=> 7-Methyl-3-oxo-6-octenoyl-CoA + Acetate  (cytosol)
   Genes: WP_001029665.1 or SEEN536_RS31310

Subsystem: Geraniol degradation